Pyruvate metabolism in The Consensus Genome-Scale Metabolic Model of Yeast
Subsystem of yHMPu5000034710_Kluyveromyces_dobzhanskii (Yeast-Species-GEMs, models), a genome-scale metabolic model of The Consensus Genome-Scale Metabolic Model of Yeast. It holds 50 reactions and 47 genes.

reaction | equation | compartment | EC | gene rule | PMID
(S)-lactate:ferricytochrome-c 2-oxidoreductase | (S)-lactate [cytoplasm] + 2 ferricytochrome c [mitochondrion] → 2 ferrocytochrome c [mitochondrion] + pyruvate [cytoplasm] | several | 1.1.2.3 | (CYC7 and CYB2) or (CYC1 and CYB2) | -
pyruvate carboxylase | ATP + bicarbonate + pyruvate → ADP + H+ + oxaloacetate + phosphate | cytoplasm | 6.4.1.1 | PYC2 or PYC1 | -
malate dehydrogenase, cytoplasmic | (S)-malate + NAD ⇌ H+ + NADH + oxaloacetate | cytoplasm | 1.1.1.37 | MDH2 | -
phosphoenolpyruvate carboxykinase | ATP + oxaloacetate → ADP + carbon dioxide + phosphoenolpyruvate | cytoplasm | 4.1.1.49 | PCK1 | -
pyruvate kinase | ADP + H+ + phosphoenolpyruvate → ATP + pyruvate | cytoplasm | 2.7.1.40 | CDC19 or PYK2 | -
acetyl-CoA synthetase nuclear | acetate + ATP + coenzyme A → acetyl-CoA + AMP + diphosphate | nucleus | 6.2.1.1 | ACS2 | -
homocitrate synthase | 2-oxoglutarate + acetyl-CoA + H2O → coenzyme A + H+ + homocitrate | nucleus | 2.3.3.14 | LYS21 or LYS20 | -
aldehyde dehydrogenase (acetylaldehyde, NAD) | acetaldehyde + H2O + NAD → acetate + 2 H+ + NADH | mitochondrion | 1.2.1.5 | ALD4 | -
acetyl-CoA synthetase | acetate + ATP + coenzyme A → acetyl-CoA + AMP + diphosphate | mitochondrion | 6.2.1.1 | ACS1 | -
2-isopropylmalate synthase | 3-methyl-2-oxobutanoate + acetyl-CoA + H2O → 2-isopropylmalate + coenzyme A + H+ | mitochondrion | 2.3.3.13 | LEU4 | -
acetyl-CoA C-acetyltransferase | 2 acetyl-CoA ⇌ acetoacetyl-CoA + coenzyme A | mitochondrion | 2.3.1.9 | ERG10 | -
acetyl-Coa carboxylase | acetyl-CoA + ATP + bicarbonate → ADP + H+ + malonyl-CoA + phosphate | mitochondrion | 6.3.4.14, 6.4.1.2 | HFA1 | -
acetyl-CoA hydrolase | acetyl-CoA + H2O → acetate + coenzyme A + H+ | mitochondrion | 3.1.2.1 | ACH1 | -
succinyl-CoA:acetate CoA transferase | acetate + succinyl-CoA ⇌ acetyl-CoA + succinate | mitochondrion | 3.1.2.1 | ACH1 | -
homocitrate synthase | 2-oxoglutarate + acetyl-CoA + H2O → coenzyme A + H+ + homocitrate | mitochondrion | 2.3.3.14 | LYS21 or LYS20 | -
aldehyde dehydrogenase (acetylaldehyde, NADP) | acetaldehyde + H2O + NADP(+) → acetate + 2 H+ + NADPH | mitochondrion | 1.2.1.5 | ALD5 or ALD4 | -
aldehyde dehydrogenase (indole-3-acetaldehyde, NAD) | H2O + indol-3-ylacetaldehyde + NAD → 2 H+ + indole-3-acetate + NADH | mitochondrion | 1.2.1.5 | ALD4 | -
aldehyde dehydrogenase (indole-3-acetaldehyde, NADP) | H2O + indol-3-ylacetaldehyde + NADP(+) → 2 H+ + indole-3-acetate + NADPH | mitochondrion | 1.2.1.5 | ALD5 or ALD4 | -
Aminobutyraldehyde dehydrogenase | 4-aminobutanal + H2O + NAD → gamma-aminobutyrate + 2 H+ + NADH | mitochondrion | 1.2.1.5 | ALD4 | -
fumarase | fumarate + H2O ⇌ (S)-malate | mitochondrion | 4.2.1.2 | FUM1 | -
malate dehydrogenase | (S)-malate + NAD ⇌ H+ + NADH + oxaloacetate | mitochondrion | 1.1.1.37 | MDH1 | -
malic enzyme (NAD) | (S)-malate + NAD → carbon dioxide + NADH + pyruvate | mitochondrion | 1.1.1.38 | MAE1 | -
pyruvate dehydrogenase | coenzyme A + NAD + pyruvate → acetyl-CoA + carbon dioxide + NADH | mitochondrion | 1.2.4.1, 1.8.1.4, 2.3.1.12 | PDB1 and PDA1 and LPD1 and PDX1 and LAT1 | -
malic enzyme (NADP) | (S)-malate + NADP(+) → carbon dioxide + NADPH + pyruvate | mitochondrion | 1.1.1.38 | MAE1 | -
fumarase, cytoplasmic | fumarate + H2O ⇌ (S)-malate | cytoplasm | 4.2.1.2 | FUM1 | -
glycine cleavage system | L-glycine + NAD + THF → 5,10-methylenetetrahydrofolate + ammonium + carbon dioxide + NADH | mitochondrion | 1.4.4.2, 1.8.1.4, 2.1.2.10 | GCV3 and GCV1 and LPD1 and GCV2 | -
hydroxyacylglutathione hydrolase | (R)-S-lactoylglutathione + H2O → (R)-lactate + glutathione + H+ | mitochondrion | 3.1.2.6 | GLO4 | -
(R)-lactate:ferricytochrome-c 2-oxidoreductase | (R)-lactate + 2 ferricytochrome c → 2 ferrocytochrome c + pyruvate | mitochondrion | 1.1.2.4, 1.1.99.- | (DLD2 and CYC7) or (DLD2 and CYC1) | -
L-lactaldehyde:NADP+ 1-oxidoreductase | H+ + methylglyoxal + NADPH → (S)-lactaldehyde + NADP(+) | cytoplasm | 1.1.1.-, 1.1.1.21, 1.1.1.265, 1.1.1.283 | GRE3 or GRE2 | -
aldehyde dehydrogenase (acetaldehyde, NADP) | acetaldehyde + H2O + NADP(+) → acetate + 2 H+ + NADPH | cytoplasm | 1.2.1.4 | ALD6 | -
acetyl-CoA synthetase | acetate + ATP + coenzyme A → acetyl-CoA + AMP + diphosphate | cytoplasm | 6.2.1.1 | ACS1 or ACS2 | -
2-isopropylmalate synthase | 3-methyl-2-oxobutanoate + acetyl-CoA + H2O → 2-isopropylmalate + coenzyme A + H+ | cytoplasm | 2.3.3.13 | LEU4 or LEU9 | -
acetyl-CoA C-acetyltransferase | 2 acetyl-CoA ⇌ acetoacetyl-CoA + coenzyme A | cytoplasm | 2.3.1.9 | ERG10 | -
acetyl-CoA carboxylase, reaction | acetyl-CoA + ATP + bicarbonate → ADP + H+ + malonyl-CoA + phosphate | cytoplasm | 6.3.4.14 | BPL1 and ACC1 | -
malate synthase | acetyl-CoA + glyoxylate + H2O → (S)-malate + coenzyme A + H+ | cytoplasm | 2.3.3.9 | DAL7 or MLS1 | -
aldehyde dehydrogenase (indole-3-acetaldehyde, NADP) | H2O + indol-3-ylacetaldehyde + NADP(+) → 2 H+ + indole-3-acetate + NADPH | cytoplasm | 1.2.1.4 | ALD6 | -
malate synthase | acetyl-CoA + glyoxylate + H2O → (S)-malate + coenzyme A + H+ | peroxisome | 2.3.3.9 | MLS1 | -
malate dehydrogenase, peroxisomal | (S)-malate + NAD ⇌ H+ + NADH + oxaloacetate | peroxisome | 1.1.1.37 | MDH3 | -
tetrahydrofolate aminomethyltransferase | 5,10-methenyl-THF + H2O → 5-formyltetrahydrofolic acid + H+ | mitochondrion | 1.4.4.2, 1.8.1.4, 2.1.2.10 | GCV3 and GCV1 and LPD1 and GCV2 | -
(R)-lactate:ferricytochrome-c 2-oxidoreductase | (R)-lactate [cytoplasm] + 2 ferricytochrome c [mitochondrion] → 2 ferrocytochrome c [mitochondrion] + pyruvate [cytoplasm] | several | 1.1.2.4, 1.1.99.- | (DLD1 and CYC7) or (DLD1 and CYC1) or (CYC7 and DLD3) or (DLD3 and CYC1) | -
glycine-cleavage complex (lipoamide) | H+ + L-glycine + lipoamide → carbon dioxide + S(8)-aminomethyldihydrolipoamide | mitochondrion | 1.4.4.2, 1.8.1.4, 2.1.2.10 | GCV3 and GCV1 and LPD1 and GCV2 | -
glycine-cleavage system (lipoamide) | S(8)-aminomethyldihydrolipoamide + THF → 5,10-methylenetetrahydrofolate + ammonium + dihydrolipoamide | mitochondrion | 1.4.4.2, 1.8.1.4, 2.1.2.10 | GCV3 and GCV1 and LPD1 and GCV2 | -
glycine-cleavage complex (lipoamide) | dihydrolipoamide + NAD → H+ + lipoamide + NADH | mitochondrion | 1.2.4.2, 1.4.4.2, 1.8.1.4, 2.1.2.10, 2.3.1.61 | (GCV3 and GCV1 and LPD1 and GCV2) or (KGD2 and LPD1 and KGD1) | -
oxoglutarate dehydrogenase (lipoamide) | 2-oxoglutarate + H+ + lipoamide → carbon dioxide + S(8)-succinyldihydrolipoamide | mitochondrion | 1.2.4.2, 1.8.1.4, 2.3.1.61 | KGD2 and LPD1 and KGD1 | -
oxoglutarate dehydrogenase (dihydrolipoamide S-succinyltransferase) | coenzyme A + S(8)-succinyldihydrolipoamide → dihydrolipoamide + succinyl-CoA | mitochondrion | 1.2.4.2, 1.8.1.4, 2.3.1.61 | KGD2 and LPD1 and KGD1 | -
glycine-cleavage complex (lipoylprotein) | H+ + L-glycine + lipoylprotein → carbon dioxide + S(8)-aminomethyldihydrolipoylprotein | mitochondrion | 1.4.4.2, 1.8.1.4, 2.1.2.10 | GCV3 and GCV1 and LPD1 and GCV2 | -
glycine-cleavage complex (lipoylprotein) | S(8)-aminomethyldihydrolipoylprotein + THF → 5,10-methylenetetrahydrofolate + ammonium + dihydrolipoylprotein | mitochondrion | 1.4.4.2, 1.8.1.4, 2.1.2.10 | GCV3 and GCV1 and LPD1 and GCV2 | -
glycine-cleavage complex (lipoylprotein) | dihydrolipoylprotein + NAD → H+ + lipoylprotein + NADH | mitochondrion | 1.4.4.2, 1.8.1.4, 2.1.2.10 | GCV3 and GCV1 and LPD1 and GCV2 | -
hydroxyacylglutathione hydrolase | (R)-S-lactoylglutathione + H2O → (R)-lactate + glutathione + H+ | cytoplasm | 3.1.2.6 | GLO2 | -
lactoylglutathione lyase | glutathione + methylglyoxal → (R)-S-lactoylglutathione | cytoplasm | 4.4.1.5 | GLO1 | -

Genes: DLD1, CYC7, CYC1, DLD3, DLD2, CYB2, LEU4, LEU9, ERG10, HFA1, BPL1, ACC1, ACH1, ACS1, ACS2, ALD6, ALD4, ALD5, FUM1, GCV3, GCV1, LPD1, GCV2, KGD2, KGD1, LYS21, LYS20, GLO2, GLO4, GRE3, GRE2, GLO1, MDH1, MDH2, MDH3, DAL7, MLS1, MAE1, PCK1, PYC2, PYC1, PDB1, PDA1, PDX1, LAT1, CDC19, PYK2